One subsystem of Stanieria-Cyanosphaera (paromita98/RECONSTRUCTION-OF-GENOME-SCALE-METABOLIC-MODEL), a genome-scale metabolic model of Stanieria cyanosphaera: 4 reactions.

1. L-tyrosine carboxy-lyase (tyramine-forming), EC 4.1.1.28, 4.1.1.25
   H+ + L-Tyrosine -> CO2 + Tyramine  (cytosol)

2. 3,4-Dihydroxy-L-phenylalanine carboxy-lyase, EC 4.1.1.28, 4.1.1.25
   H+ + L-Dopa -> CO2 + Dopamine  (cytosol)

3. S-Adenosyl-L-methionine:phenylethanolamine N-methyltransferase, EC 2.1.1.28
   S-Adenosyl-L-methionine + Arterenol <-> H+ + S-Adenosyl-homocysteine + L-Adrenaline  (cytosol)

4. S-Adenosyl-L-methionine:phenylethanolamine N-methyltransferase, EC 2.1.1.28
   S-Adenosyl-L-methionine + Phenylethanolamine <-> H+ + S-Adenosyl-homocysteine + N-Methylphenylethanolamine  (cytosol)

Subsystem: catecholamine biosynthesis